Path2Models BMID000000140291: Galactose metabolism
Organism: Bacillus cereus (strain ATCC 14579 / DSM 31)
15 reactions and 23 genes.
The model assigns no subsystems; reactions are grouped by the KEGG pathway of their KEGG reaction, so a group may be only a fragment of its pathway. Arrows are two-way because the pipeline did not curate directions.

- alpha-D-glucose 6-phosphate(2-) <=> alpha-D-glucose 1-phosphate(2-) in the intracellular. alpha-D-Glucose 1-phosphate 1,6-phosphomutase (EC 5.4.2.10, 5.4.2.2, 5.4.2.5, 5.4.2.6, 5.4.2.8), encoded by BC4919 or MetaCyc_GJEU_4260_MONOMER or MetaCyc_GJEU_4913_MONOMER.
- H(+) + diphosphate(3-) + UDP-D-glucose(2-) <=> H(+) + UTP (3-) + alpha-D-glucose 1-phosphate(2-) in the intracellular. UTP:alpha-D-glucose-1-phosphate uridylyltransferase (EC 2.7.7.9), encoded by BC4918 or BC5275 or MetaCyc_GJEU_4912_MONOMER or MetaCyc_GJEU_5267_MONOMER.
- 2 H(+) + D-tagatose 1,6-bisphosphate + UDP <=> UTP (3-) + D-tagatofuranose 6-phosphate(2-) in the intracellular. UTP:D-Tagatose 6-phosphate 1-phosphotransferase (EC 2.7.1.11), encoded by BC4600.
- H(+) + D-tagatose 1,6-bisphosphate + ADP <=> ATP + D-tagatofuranose 6-phosphate(2-) in the intracellular. ATP:D-tagatose-6-phosphate 1-phosphotransferase (EC 2.7.1.11, 2.7.1.144, 2.7.1.145, 2.7.1.56), encoded by BC4600.
- 2 H(+) + D-tagatose 1,6-bisphosphate + CDP <=> CTP(3-) + D-tagatofuranose 6-phosphate(2-) in the intracellular. CTP:D-Tagatose 6-phosphate 1-phosphotransferase (EC 2.7.1.11), encoded by BC4600.
- 2 H(+) + D-tagatose 1,6-bisphosphate + IDP <=> ITP(3-) + D-tagatofuranose 6-phosphate(2-) in the intracellular. ITP:D-Tagatose 6-phosphate 1-phosphotransferase (EC 2.7.1.11), encoded by BC4600.
- H(+) + diphosphate(3-) + UDP-alpha-D-galactose <=> H(+) + UTP (3-) + alpha-D-galactose 1-phosphate(2-) in the intracellular. UTP:alpha-D-galactose-1-phosphate uridylyltransferase (EC 2.7.7.10), encoded by MetaCyc_GJEU_239_MONOMER.
- H(+) + alpha-D-glucose 6-phosphate(2-) + ADP <=> ATP + alpha-D-glucose in the intracellular. ATP:alpha-D-glucose 6-phosphotransferase (EC 2.7.1.1, 2.7.1.2), encoded by BC0441 or BC4260.
- H2O + alpha-D-glucose 6-phosphate(2-) <=> phosphate + alpha-D-glucose in the intracellular. alpha-D-Glucose 6-phosphate phosphohydrolase (EC 3.1.3.9), encoded by BC0441 or BC4260.
- stachyose + H2O <=> beta-D-fructofuranose + manninotriose in the intracellular. Stachyose fructohydrolase (EC 3.2.1.26), encoded by BC0774.
- sucrose + H2O <=> beta-D-fructofuranose + D-glucopyranose in the intracellular. sucrose glucohydrolase (EC 3.2.1.10, 3.2.1.20, 3.2.1.26, 3.2.1.48), encoded by BC0413 or BC4015.
- H2O + raffinose <=> melibiose + beta-D-fructofuranose in the intracellular. Raffinose fructohydrolase (EC 3.2.1.26), encoded by BC0774.
- UDP-D-glucose(2-) <=> UDP-alpha-D-galactose in the intracellular. UDP-glucose 4-epimerase (EC 5.1.3.2), encoded by BC0312 or BC0488 or BC5263 or BC5448 or MetaCyc_GJEU_314_MONOMER or MetaCyc_GJEU_490_MONOMER or MetaCyc_GJEU_5255_MONOMER or MetaCyc_GJEU_5440_MONOMER.
- UDP-alpha-D-galactose <=> UDP-alpha-D-galactofuranose in the intracellular. UDP-D-galactopyranose furanomutase (EC 5.4.99.9), no gene assigned.
- H2O + N-acetyl-D-galactosamine 6-phosphate <=> acetate + D-galactosamine 6-phosphate in the intracellular. N-acetyl-D-galactosamine 6-phosphate amidohydrolase (EC 3.5.1.25), encoded by MetaCyc_GJEU_4051_MONOMER.

Genes: BC4919, MetaCyc_GJEU_4260_MONOMER, MetaCyc_GJEU_4913_MONOMER, BC0441, BC4260, BC4918, BC5275, MetaCyc_GJEU_4912_MONOMER, MetaCyc_GJEU_5267_MONOMER, BC4600, BC0774, BC0413, BC4015, BC0312, BC0488, BC5263, BC5448, MetaCyc_GJEU_314_MONOMER, MetaCyc_GJEU_490_MONOMER, MetaCyc_GJEU_5255_MONOMER, MetaCyc_GJEU_5440_MONOMER, MetaCyc_GJEU_4051_MONOMER, MetaCyc_GJEU_239_MONOMER